Pathway: Nicotinate and nicotinamide metabolism - Staphylococcus aureus subsp. aureus VC40
KEGG pathway suv00760
Organism: Staphylococcus aureus subsp. aureus VC40 (Prokaryotes > Bacteria > Bacilli > Staphylococcus)
Derived from the reference map by orthology, which does not show that the pathway is active here.
Class: Metabolism > Metabolism of cofactors and vitamins

Reactions:
- Nicotinate D-ribonucleotide <=> Deamino-NAD+. ATP + Nicotinate D-ribonucleotide <=> Diphosphate + Deamino-NAD+ (R03005, EC 2.7.7.18). Catalysed by nicotinate-nucleotide adenylyltransferase: SAVC_07225.
- Deamino-NAD+ => NAD+. ATP + Deamino-NAD+ + Ammonia <=> AMP + Diphosphate + NAD+ (R00189, EC 6.3.1.5). Catalysed by NAD+ synthase: nadE (SAVC_08825).
- Nicotinate D-ribonucleotide <=> Nicotinate. Nicotinate D-ribonucleotide + Diphosphate + ADP + Orthophosphate <=> Nicotinate + 5-Phospho-alpha-D-ribose 1-diphosphate + ATP + H2O + H+ (R01724, EC 6.3.4.21). Catalysed by nicotinate phosphoribosyltransferase: SAVC_08830.
- Nicotinate D-ribonucleoside <=> Nicotinate. Nicotinate D-ribonucleoside + Orthophosphate <=> Nicotinate + alpha-D-Ribose 1-phosphate + H+ (R02295, EC 2.4.2.1). Catalysed by purine-nucleoside phosphorylase: SAVC_00425, deoD (SAVC_09565).
- Nicotinamide D-ribonucleotide <=> NAD+. ATP + Nicotinamide D-ribonucleotide <=> Diphosphate + NAD+ (R00137, EC 2.7.7.18). Catalysed by nicotinate-nucleotide adenylyltransferase: SAVC_07225.
- NAD+ => NADP+. ATP + NAD+ <=> ADP + NADP+ (R00104, EC 2.7.1.23). Catalysed by NAD+ kinase: ppnK (SAVC_04200).
- NAD+ => Nicotinamide. NAD+ + Histone N6-acetyl-L-lysine + H2O <=> Nicotinamide + Histone-L-lysine + O-Acetyl-ADP-ribose + H+ (R10633, EC 2.3.1.286). Catalysed by NAD-dependent protein deacetylase/lipoamidase: SAVC_09875.
- NAD+ => Nicotinamide. NAD+ + Protein N6-acetyl-L-lysine + H2O <=> Nicotinamide + Protein lysine + O-Acetyl-ADP-ribose + H+ (R10634, EC 2.3.1.286). Catalysed by NAD-dependent protein deacetylase/lipoamidase: SAVC_09875.
- Nicotinamide-beta-riboside <=> Nicotinamide. Nicotinamide-beta-riboside + Orthophosphate <=> Nicotinamide + alpha-D-Ribose 1-phosphate (R02294, EC 2.4.2.1). Catalysed by purine-nucleoside phosphorylase: SAVC_00425, deoD.
